Pathway: Selenocompound metabolism - Blattabacterium sp. (Blatta orientalis)
KEGG pathway bbq00450
Organism: Blattabacterium sp. (Blatta orientalis) (Prokaryotes > Bacteria > Bacteroidota > Blattabacterium)
Genes are placed on KEGG's reference pathway by orthology. The organism may not use every step.
Class: Metabolism > Metabolism of other amino acids

Reactions:
  L-Selenocysteine => L-Alanine + Hydrogen selenide. L-Selenocysteine + Reduced acceptor <=> Hydrogen selenide + L-Alanine + Acceptor (R03599, EC 4.4.1.16). Catalysed by cysteine desulfurase / selenocysteine lyase: BLBBOR_027.
  Selenohomocysteine => L-Selenomethionine. Selenohomocysteine + 5-Methyltetrahydropteroyltri-L-glutamate <=> L-Selenomethionine + Tetrahydropteroyltri-L-glutamate (R09365, EC 2.1.1.14). Catalysed by 5-methyltetrahydropteroyltriglutamate--homocysteine methyltransferase: BLBBOR_116.
  L-Selenomethionine => Selenomethionyl-tRNA(Met). ATP + L-Selenomethionine + tRNA(Met) <=> AMP + Diphosphate + Selenomethionyl-tRNA(Met) (R04773, EC 6.1.1.10). Catalysed by methionyl-tRNA synthetase: BLBBOR_328.
  Selenite => Hydrogen selenide. Hydrogen selenide + 3 NADP+ + 3 H2O <=> Selenite + 3 NADPH + 5 H+ (R03596, EC 1.8.1.9). Catalysed by thioredoxin reductase (NADPH): BLBBOR_047.
  Methylselenic acid => Methaneselenol. 2 NADPH + 2 H+ + Methylselenic acid <=> 2 NADP+ + 2 H2O + Methaneselenol (R09372, EC 1.8.1.9). Catalysed by thioredoxin reductase (NADPH): BLBBOR_047.
